# Cardiolipin Biosynthesis CL(i-13:0/a-25:0/i-16:0/i-21:0) (SMP0056756, PW057674)

Organism: Homo sapiens
Category: Metabolite Pathway / Disease

## Description
Cardiolipin (CL) is an important component of the inner mitochondrial membrane where it constitutes about 20% of the total lipid composition. It is essential for the optimal function of numerous enzymes that are involved in mitochondrial energy metabolism. (Wikipedia) Cardiolipin biosynthesis occurs mainly in the mitochondria, but there also exists an alternative synthesis route for CDP-diacylglycerol that takes place in the endoplasmic reticulum. This second route may supplement this pathway. All membrane-localized enzymes are coloured dark green in the image. First, dihydroxyacetone phosphate (or glycerone phosphate) from glycolysis is used by the cytosolic enzyme glycerol-3-phosphate dehydrogenase [NAD(+)] to synthesize sn-glycerol 3-phosphate. Second, the mitochondrial outer membrane enzyme glycerol-3-phosphate acyltransferase esterifies an acyl-group to the sn-1 position of sn-glycerol 3-phosphate to form 1-acyl-sn-glycerol 3-phosphate (lysophosphatidic acid or LPA). Third, the enzyme 1-acyl-sn-glycerol-3-phosphate acyltransferase converts LPA into phosphatidic acid (PA or 1,2-diacyl-sn-glycerol 3-phosphate) by esterifying an acyl-group to the sn-2 position of the glycerol backbone. PA is then transferred to the inner mitochondrial membrane to continue cardiolipin synthesis. Fourth, magnesium-dependent phosphatidate cytidylyltransferase catalyzes the conversion of PA into CDP-diacylglycerol. Fifth, CDP-diacylglycerol--glycerol-3-phosphate 3-phosphatidyltransferase synthesizes phosphatidylglycerophosphate (PGP). Sixth, phosphatidylglycerophosphatase and protein-tyrosine phosphatase dephosphorylates PGP to form phosphatidylglycerol (PG). Last, cardiolipin synthase catalyzes the synthesis of cardiolipin by transferring a phosphatidyl group from a second CDP-diacylglycerol to PG. It requires a divalent metal cation cofactor. Newly synthesized cardiolipins undergo remodeling, a process carried out by the enzyme tafazzin. A mutated tafazzin gene disrupts this post-synthetic remodeling and causes Barth syndrome (BTHS), an X-linked human disease (PMID: 16973164). BTHS patients seem to lack acyl specificity and consequently, many potential cardiolipin species can exist (PMID: 16226238).

## Proteins
Phosphatidate cytidylyltransferase 2 (CDS2, O95674); Cardiolipin synthase (CRLS1, Q9UJA2); CDP-diacylglycerol--glycerol-3-phosphate 3-phosphatidyltransferase, mitochondrial (PGS1, Q32NB8); Glycerol-3-phosphate acyltransferase 1, mitochondrial (GPAM, Q9HCL2); Glycerol-3-phosphate dehydrogenase [NAD(+)], cytoplasmic (GPD1, P21695); Phosphatidylglycerophosphatase and protein-tyrosine phosphatase 1 (PTPMT1, Q8WUK0); 1-acyl-sn-glycerol-3-phosphate acyltransferase epsilon (AGPAT5, Q9NUQ2)

## Metabolites
Anteisopentacosanoyl-CoA; CDP-DG(i-13:0/a-25:0); CDP-DG(i-16:0/i-21:0); CL(i-13:0/a-25:0/i-16:0/i-21:0); Coenzyme A; Cytidine monophosphate; Cytidine triphosphate; Dihydroxyacetone phosphate; Glycerol 3-phosphate; Hydrogen Ion; Isotridecanoyl-CoA; LPA(i-13:0/0:0); NAD; NADH; PA(i-13:0/a-25:0); PG(i-13:0/a-25:0); PGP(i-13:0/a-25:0); Phosphate; Pyrophosphate; Water

## Steps
1. NADH + Dihydroxyacetone phosphate + Hydrogen Ion => NAD + Glycerol 3-phosphate; catalyst: Glycerol-3-phosphate dehydrogenase [NAD(+)], cytoplasmic (GPD1)
2. Isotridecanoyl-CoA + Glycerol 3-phosphate => Coenzyme A + LPA(i-13:0/0:0); catalyst: Glycerol-3-phosphate acyltransferase 1, mitochondrial (GPAM)
3. LPA(i-13:0/0:0) + Anteisopentacosanoyl-CoA => Coenzyme A + PA(i-13:0/a-25:0); catalyst: 1-acyl-sn-glycerol-3-phosphate acyltransferase epsilon (AGPAT5)
4. Cytidine triphosphate + PA(i-13:0/a-25:0) => CDP-DG(i-13:0/a-25:0) + Pyrophosphate; catalyst: Phosphatidate cytidylyltransferase 2 (CDS2); EC 2.7.7.41
5. CDP-DG(i-13:0/a-25:0) + Glycerol 3-phosphate => Cytidine monophosphate + PGP(i-13:0/a-25:0); catalyst: CDP-diacylglycerol--glycerol-3-phosphate 3-phosphatidyltransferase, mitochondrial (PGS1); EC 2.7.8.5
6. Water + PGP(i-13:0/a-25:0) => PG(i-13:0/a-25:0) + Phosphate; catalyst: Phosphatidylglycerophosphatase and protein-tyrosine phosphatase 1 (PTPMT1)
7. CDP-DG(i-16:0/i-21:0) + PG(i-13:0/a-25:0) => Cytidine monophosphate + CL(i-13:0/a-25:0/i-16:0/i-21:0); catalyst: Cardiolipin synthase (CRLS1)

## Linked pathways
Glycolysis via Dihydroxyacetone phosphate

## References
PMID 16678169, PMID 21173190, PMID 22409430, PMID 18238778, PMID 16460752, PMID 24549054, PMID 7772607, PMID 14702039, PMID 17974005